Nicotinate and nicotinamide metabolism in Zea mays
Subsystem of Saha2011- Genome-scale metabolic network of Zea mays (iRS1563) (LucianaMartins26/DielModels), a genome-scale metabolic model of Zea mays. It holds 22 reactions and 21 genes.
The model file names no subsystems; reactions are grouped by the subsystem or pathway that their identifiers have in BiGG, VMH, KEGG or MetaCyc, so a group may be only a fragment of its pathway.

1. NADP+ 2'-phosphohydrolase (R00118_c_Day)
   H2O Day + NADP+ Day -> NAD+ Day + Orthophosphate Day  (cytoplasm Day)
   Genes: GRMZM2G454425

2. ATP:nicotinamide-nucleotide adenylyltransferase (R00137_c_Day)
   NAD+ Day + Diphosphate Day -> ATP Day + Nicotinamide D-ribonucleotide Day  (cytoplasm Day)
   Genes: LOC103630720 or LOC100272694

3. Nicotinamide-D-ribonucleotide amidohydrolase (R02322_c_Day)
   H2O Day + Nicotinamide D-ribonucleotide Day -> NH3 Day + Nicotinate D-ribonucleotide Day  (cytoplasm Day)
   Genes: LOC103639249 and LOC103632470 and LOC100283445

4. Pyrazinamidase (R03540_c_Day)
   NH3 Day + 3 H+ Day + Maleic acid Day -> H2O Day + Maleamate Day  (cytoplasm Day)
   Genes: LOC100282231

5. Nicotinate D-ribonucleotide:diphosphate phosphoribosyltransferase (R01724_c_Day)
   Diphosphate Day + Nicotinate D-ribonucleotide Day <-> H+ Day + 5-Phospho-alpha-D-ribose 1-diphosphate Day + Nicotinate Day  (cytoplasm Day)

6. Nicotinate-nucleotide:pyrophosphate phosphoribosyltransferase (carboxylating) (R03348_c_Day)
   6 H+ Day + 5 5-Phospho-alpha-D-ribose 1-diphosphate Day + 3 Pyridine-2,3-dicarboxylate Day -> 13 CO2 Day + 6 Diphosphate Day + 3 Nicotinate D-ribonucleotide Day  (cytoplasm Day)
   Genes: LOC100284244 or GRMZM2G018724

7. Nicotinate D-ribonucleotide phosphohydrolase (R03346_c_Day)
   H2O Day + Nicotinate D-ribonucleotide Day <-> Orthophosphate Day + Nicotinate D-ribonucleoside Day  (cytoplasm Day)
   Genes: AC155417.2_FG009 and LOC100283171 and LOC100383712

8. nicotinate:NADP+ 6-oxidoreductase (hydroxylating) (R01720_c_Day)
   H2O Day + NADP+ Day + Nicotinate Day -> NADPH Day + H+ Day + 6-Hydroxynicotinate Day  (cytoplasm Day)
   Genes: (LOC100191513 and LOC100273293 and LOC100273293 and LOC100191513) or LOC100191513

9. Nicotinamide ribonucleotide phosphohydrolase (R02323_c_Day)
   H2O Day + Nicotinamide D-ribonucleotide Day -> Orthophosphate Day + N-Ribosylnicotinamide Day  (cytoplasm Day)
   Genes: LOC100280189 or LOC100280189 or LOC100280499 or LOC100280189

10. Deamido-NAD+:L-glutamine amido-ligase (AMP-forming) (R00257_c_Day)
   H2O Day + ATP Day + L-Glutamine Day + Deamino-NAD+ Day -> NAD+ Day + Diphosphate Day + AMP Day + L-Glutamate Day + 2 H+ Day  (cytoplasm Day)
   Genes: LOC606466 or LOC542177 or LOC542177 or LOC100282820 or LOC542177 or LOC542177 or LOC100283899 or LOC606466 or LOC542177 or LOC100283452 or LOC606466 or LOC542177 or LOC100282820 or LOC542177 or LOC542177 or LOC542177 or LOC100283899 or LOC606466 or LOC542177 or LOC100283452

11. L-aspartate:oxygen oxidoreductase (R00481_c_Day)
   Oxygen Day + L-Aspartate Day -> H2O2 Day + H+ Day + Iminoaspartate Day  (cytoplasm Day)

12. NADP+ 2'-phosphohydrolase (R00118_c_Night)
   NADP+ Night + H2O Night -> NAD+ Night + Orthophosphate Night  (cytoplasm Night)

13. ATP:nicotinamide-nucleotide adenylyltransferase (R00137_c_Night)
   NAD+ Night + Diphosphate Night -> Nicotinamide D-ribonucleotide Night + ATP Night  (cytoplasm Night)

14. Nicotinamide-D-ribonucleotide amidohydrolase (R02322_c_Night)
   H2O Night + Nicotinamide D-ribonucleotide Night -> NH3 Night + Nicotinate D-ribonucleotide Night  (cytoplasm Night)

15. Pyrazinamidase (R03540_c_Night)
   NH3 Night + 3 H+ Night + Maleic acid Night -> H2O Night + Maleamate Night  (cytoplasm Night)

16. Nicotinate D-ribonucleotide:diphosphate phosphoribosyltransferase (R01724_c_Night)
   Nicotinate D-ribonucleotide Night + Diphosphate Night <-> H+ Night + 5-Phospho-alpha-D-ribose 1-diphosphate Night + Nicotinate Night  (cytoplasm Night)

17. Nicotinate-nucleotide:pyrophosphate phosphoribosyltransferase (carboxylating) (R03348_c_Night)
   6 H+ Night + 5 5-Phospho-alpha-D-ribose 1-diphosphate Night + 3 Pyridine-2,3-dicarboxylate Night -> 13 CO2 Night + 6 Diphosphate Night + 3 Nicotinate D-ribonucleotide Night  (cytoplasm Night)

18. Nicotinate D-ribonucleotide phosphohydrolase (R03346_c_Night)
   H2O Night + Nicotinate D-ribonucleotide Night <-> Nicotinate D-ribonucleoside Night + Orthophosphate Night  (cytoplasm Night)

19. nicotinate:NADP+ 6-oxidoreductase (hydroxylating) (R01720_c_Night)
   Nicotinate Night + H2O Night + NADP+ Night -> NADPH Night + H+ Night + 6-Hydroxynicotinate Night  (cytoplasm Night)

20. Nicotinamide ribonucleotide phosphohydrolase (R02323_c_Night)
   H2O Night + Nicotinamide D-ribonucleotide Night -> N-Ribosylnicotinamide Night + Orthophosphate Night  (cytoplasm Night)

21. Deamido-NAD+:L-glutamine amido-ligase (AMP-forming) (R00257_c_Night)
   Deamino-NAD+ Night + H2O Night + ATP Night + L-Glutamine Night -> NAD+ Night + Diphosphate Night + AMP Night + L-Glutamate Night + 2 H+ Night  (cytoplasm Night)

22. L-aspartate:oxygen oxidoreductase (R00481_c_Night)
   Oxygen Night + L-Aspartate Night -> Iminoaspartate Night + H2O2 Night + H+ Night  (cytoplasm Night)

Genes: GRMZM2G454425, LOC103630720, LOC100272694, LOC606466, LOC542177, LOC100282820, LOC100283899, LOC100283452, LOC100191513, LOC100273293, LOC103639249, LOC103632470, LOC100283445, LOC100280189, LOC100280499, AC155417.2_FG009, LOC100283171, LOC100383712, LOC100284244, GRMZM2G018724, LOC100282231